One subsystem of Model Exported from COBRA Toolbox (hongzhonglu/yeast_GEM_multi_omics_analysis), a genome-scale metabolic model of Saccharomyces cerevisiae S288C: 205 reactions and 90 genes.

1. ATPase, cytosolic
   ATP + H2O => ADP + H+ + phosphate  (cytoplasm)
   Genes: (PMP1 and PMP2 and PMA1) or (PMP1 and PMP2 and PMA2) or YND1

2. (R,R)-butanediol transport
   (R,R)-2,3-butanediol (s_0035) <=> (R,R)-2,3-butanediol (s_0036)  (cytoplasm)

3. 2-methylbutyl transport
   2-methylbutyl acetate (s_0172) => 2-methylbutyl acetate (s_0173)  (cytoplasm)

4. 4-aminobutyrate transport
   gamma-aminobutyrate (s_0736) + H+ (s_0796) => gamma-aminobutyrate (s_0734) + H+ (s_0794)  (cytoplasm)
   Genes: UGA4 or PUT4

5. 5-formyltetrahydrofolic acid transport
   5-formyltetrahydrofolic acid (s_0320) <=> 5-formyltetrahydrofolic acid (s_0319)  (cytoplasm)

6. 8-Amino-7-oxononanoate transport
   8-amino-7-oxononanoate (s_0354) + H+ (s_0796) <=> 8-amino-7-oxononanoate (s_0352) + H+ (s_0794)  (cytoplasm)
   Genes: BIO5

7. acetic ester transport
   ethyl acetate (s_0685) => ethyl acetate (s_0686)  (cytoplasm)

8. ammonia transport
   ammonium (s_0420) <=> ammonium (s_0419)  (cytoplasm)
   Genes: ATO3 or MEP1 or MEP2 or MEP3

9. biotin uptake
   biotin (s_0452) + H+ (s_0796) => biotin (s_0451) + H+ (s_0794)  (cytoplasm)
   Genes: VHT1

10. D-fructose transport
   D-fructose (s_0554) => D-fructose (s_0553)  (cytoplasm)
   Genes: HXT15 or HXT7 or HXT6 or HXT3 or HXT13 or HXT10 or HXT4 or HXT1 or HXT5 or HXT8 or HXT9 or HXT16 or HXT2 or HXT17 or HXT11
   Note: equation curated (Issue #332)

11. D-mannose transport
   D-mannose (s_0572) + H+ (s_0796) => D-mannose (s_0571) + H+ (s_0794)  (cytoplasm)
   Genes: HXT15 or HXT7 or HXT1 or HXT6 or HXT3 or HXT13 or HXT10 or HXT5 or HXT8 or HXT9 or HXT16 or HXT17 or HXT11

12. folic acid transport
   folate (s_0720) <=> folate (s_0719)  (cytoplasm)

13. glucose transport
   D-glucose (s_0565) => D-glucose (s_0563)  (cytoplasm)
   Genes: HXT15 or MPH2 or HXT7 or HXT6 or HXT3 or STL1 or HXT13 or HXT10 or HXT4 or HXT1 or HXT5 or HXT8 or HXT9 or HXT16 or MPH3 or GAL2 or HXT2 or HXT17 or HXT11 or CIN10

14. glycine transport
   H+ (s_0796) + L-glycine (s_1004) <=> H+ (s_0794) + L-glycine (s_1003)  (cytoplasm)
   Genes: AGP1 or GAP1 or TAT2 or PUT4 or DIP5

15. inositol transport
   H+ (s_0796) + myo-inositol (s_1154) => H+ (s_0794) + myo-inositol (s_1153)  (cytoplasm)
   Genes: ITR1 or ITR2

16. iron (II) transport
   iron(2+) (s_0925) => iron(2+) (s_0924)  (cytoplasm)
   Genes: FET4 or FET3

17. isoamyl acetate transport
   isoamyl acetate (s_0927) => isoamyl acetate (s_0928)  (cytoplasm)

18. isobutyl acetate transport
   isobutyl acetate (s_0935) => isobutyl acetate (s_0936)  (cytoplasm)

19. L-alanine transport
   H+ (s_0796) + L-alanine (s_0956) <=> H+ (s_0794) + L-alanine (s_0955)  (cytoplasm)
   Genes: AGP1 or GAP1 or PUT4 or DIP5

20. L-arganine transport
   H+ (s_0796) + L-arginine (s_0966) <=> H+ (s_0794) + L-arginine (s_0965)  (cytoplasm)
   Genes: CAN1 or GAP1 or ALP1

21. L-asparagine transport
   H+ (s_0796) + L-asparagine (s_0970) <=> H+ (s_0794) + L-asparagine (s_0969)  (cytoplasm)
   Genes: AGP1 or GNP1 or GAP1 or DIP5

22. L-aspartate transport
   H+ (s_0796) + L-aspartate (s_0974) <=> H+ (s_0794) + L-aspartate (s_0973)  (cytoplasm)
   Genes: AGP3 or GAP1 or DIP5

23. L-cystine transport
   H+ (s_0796) + L-cysteine (s_0982) <=> H+ (s_0794) + L-cysteine (s_0981)  (cytoplasm)
   Genes: BAP2 or TAT1 or AGP1 or BAP3 or GNP1 or GAP1 or TAT2

24. L-glutamate transport
   H+ (s_0796) + L-glutamate (s_0992) <=> H+ (s_0794) + L-glutamate (s_0991)  (cytoplasm)
   Genes: AGP1 or AGP3 or GAP1 or DIP5

25. L-glutamine transport
   H+ (s_0796) + L-glutamine (s_1000) <=> H+ (s_0794) + L-glutamine (s_0999)  (cytoplasm)
   Genes: AGP1 or GNP1 or GAP1 or DIP5

26. L-histidine transport
   H+ (s_0796) + L-histidine (s_1007) <=> H+ (s_0794) + L-histidine (s_1006)  (cytoplasm)
   Genes: TAT1 or HIP1 or GAP1

27. L-isoleucine transport
   H+ (s_0796) + L-isoleucine (s_1017) <=> H+ (s_0794) + L-isoleucine (s_1016)  (cytoplasm)
   Genes: BAP2 or TAT1 or AGP1 or BAP3 or GAP1

28. L-leucine transport
   H+ (s_0796) + L-leucine (s_1022) <=> H+ (s_0794) + L-leucine (s_1021)  (cytoplasm)
   Genes: BAP2 or TAT1 or AGP1 or BAP3 or GNP1 or GAP1

29. L-methionine transport
   H+ (s_0796) + L-methionine (s_1030) <=> H+ (s_0794) + L-methionine (s_1029)  (cytoplasm)
   Genes: BAP2 or AGP1 or BAP3 or GNP1 or MUP1 or MUP3 or GAP1

30. L-phenylalanine transport
   H+ (s_0796) + L-phenylalanine (s_1033) <=> H+ (s_0794) + L-phenylalanine (s_1032)  (cytoplasm)
   Genes: BAP2 or AGP1 or BAP3 or GAP1 or TAT2

31. L-proline transport
   H+ (s_0796) + L-proline (s_1036) <=> H+ (s_0794) + L-proline (s_1035)  (cytoplasm)
   Genes: GAP1 or PUT4

32. L-serine transport
   H+ (s_0796) + L-serine (s_1041) <=> H+ (s_0794) + L-serine (s_1039)  (cytoplasm)
   Genes: AGP1 or GNP1 or AGP3 or GAP1 or DIP5 or TMS1

33. L-threonine transport
   H+ (s_0796) + L-threonine (s_1046) <=> H+ (s_0794) + L-threonine (s_1045)  (cytoplasm)
   Genes: AGP1 or GNP1 or GAP1

34. L-tryptophan transport
   H+ (s_0796) + L-tryptophan (s_1049) <=> H+ (s_0794) + L-tryptophan (s_1048)  (cytoplasm)
   Genes: BAP2 or TAT1 or BAP3 or GAP1 or TAT2

35. L-tyrosine transport
   H+ (s_0796) + L-tyrosine (s_1052) <=> H+ (s_0794) + L-tyrosine (s_1051)  (cytoplasm)
   Genes: BAP2 or TAT1 or AGP1 or BAP3 or GAP1 or TAT2

36. L-valine transport
   H+ (s_0796) + L-valine (s_1057) <=> H+ (s_0794) + L-valine (s_1056)  (cytoplasm)
   Genes: BAP2 or TAT1 or AGP1 or BAP3 or GAP1

37. maltose transport
   H+ (s_0796) + maltose (s_1106) => H+ (s_0794) + maltose (s_1105)  (cytoplasm)
   Genes: MAL31 or MPH2 or MAL11 or MPH3

38. pantothenate transport
   (R)-pantothenate (s_0032) + H+ (s_0796) <=> (R)-pantothenate (s_0031) + H+ (s_0794)  (cytoplasm)
   Genes: FEN2

39. phenethyl acetate transport
   phenethyl acetate (s_1316) => phenethyl acetate (s_1317)  (cytoplasm)

40. phosphate transport
   H+ (s_0796) + phosphate (s_1324) <=> H+ (s_0794) + phosphate (s_1322)  (cytoplasm)
   Genes: PHO89 or PHO87 or PHO90 or PHO84 or PHO91

41. potassium transport
   H+ (s_0796) + potassium (s_1374) <=> H+ (s_0794) + potassium (s_1373)  (cytoplasm)
   Genes: NHX1 or TRK1

42. putrescine transport
   H+ (s_0794) + putrescine (s_1390) <=> H+ (s_0796) + putrescine (s_1389)  (cytoplasm)
   Genes: TPO1 or TPO4

43. sodium proton antiporter
   H+ (s_0796) + sodium (s_1437) <=> H+ (s_0794) + sodium (s_1438)  (cytoplasm)
   Genes: NHX1 or NHA1

44. spermidine transport
   H+ (s_0794) + spermidine (s_1440) <=> H+ (s_0796) + spermidine (s_1439)  (cytoplasm)
   Genes: AGP2 or DUR3 or GAP1 or TPO1 or TPO4 or SAM3

45. spermine transport
   H+ (s_0794) + spermine (s_1443) <=> H+ (s_0796) + spermine (s_1442)  (cytoplasm)
   Genes: TPO2 or TPO1 or TPO4 or TPO3

46. sulfate uniport
   sulphate (s_1468) => sulphate (s_1467)  (cytoplasm)
   Genes: SUL1 or SUL2

47. taurine transport
   taurine (s_1471) <=> taurine (s_1472)  (cytoplasm)

48. water diffusion
   H2O (s_0805) <=> H2O (s_0803)  (cytoplasm)
   Genes: AQY2 or AQY1

49. 2-isopropylmalate transport
   2-isopropylmalate (s_0162) <=> 2-isopropylmalate (s_0163)  (cytoplasm)

50. 2-methyl-1-butanol transport
   2-methylbutanol (s_0169) <=> 2-methylbutanol (s_0170)  (cytoplasm)

51. 2-methylbutanal transport
   2-methylbutanal (s_0166) <=> 2-methylbutanal (s_0167)  (cytoplasm)

52. 2-methylpropanal transport
   isobutyraldehyde (s_0937) <=> isobutyraldehyde (s_0938)  (cytoplasm)

53. 2-phenylethanol transport
   2-phenylethanol (s_0186) <=> 2-phenylethanol (s_0185)  (cytoplasm)

54. 3-methyl-oxopentanoate trasport
   (S)-3-methyl-2-oxopentanoate (s_0058) <=> (S)-3-methyl-2-oxopentanoate (s_0056)  (cytoplasm)

55. 3-methylbutanal transport
   3-methylbutanal (s_0234) <=> 3-methylbutanal (s_0235)  (cytoplasm)
   Note: MetaNetX ID curated (PR #220)

56. 4-aminobenzoate transport
   4-aminobenzoate (s_0271) <=> 4-aminobenzoate (s_0272)  (cytoplasm)

57. 7,8-diaminononanoate transport
   7,8-diaminononanoate (s_0342) <=> 7,8-diaminononanoate (s_0341)  (cytoplasm)

58. acetaldehyde transport
   acetaldehyde (s_0360) <=> acetaldehyde (s_0359)  (cytoplasm)

59. citrate transport
   citrate (s_0523) <=> citrate (s_0522)  (cytoplasm)

60. CO2 transport
   carbon dioxide (s_0456) <=> carbon dioxide (s_0458)  (cytoplasm)

61. D-glucosamine 6-phosphate uniport
   alpha-D-glucosamine 6-phosphate (s_0413) <=> alpha-D-glucosamine 6-phosphate (s_0412)  (cytoplasm)

62. deoxyadenosine transport
   2'-deoxyadenosine (s_0133) => 2'-deoxyadenosine (s_0132)  (cytoplasm)

63. deoxycytidine transport
   deoxycytidine (s_0611) => deoxycytidine (s_0610)  (cytoplasm)

64. deoxyguanosine transport
   2'-deoxyguanosine (s_0135) => 2'-deoxyguanosine (s_0134)  (cytoplasm)

65. deoxyinosine transport
   2'-deoxyinosine (s_0137) => 2'-deoxyinosine (s_0136)  (cytoplasm)

66. dTTP uniport
   dTTP (s_0651) <=> dTTP (s_0650)  (cytoplasm)

67. ethanol transport
   ethanol (s_0680) <=> ethanol (s_0681)  (cytoplasm)

68. myristate (n-C14:0) transport
   myristate (s_1163) <=> myristate (s_1161)  (cytoplasm)

69. formate transport
   fumarate (s_0726) <=> fumarate (s_0725)  (cytoplasm)

70. glycoaldehyde transport
   glycolaldehyde (s_0776) <=> glycolaldehyde (s_0775)  (cytoplasm)

71. guanosine transport
   guanosine (s_0791) => guanosine (s_0790)  (cytoplasm)

72. H+ diffusion
   H+ (s_0796) => H+ (s_0794)  (cytoplasm)

73. hypoxanthine transport
   hypoxanthine (s_0844) <=> hypoxanthine (s_0843)  (cytoplasm)

74. indole-3-acetaldehyde transport
   indol-3-ylacetaldehyde (s_0850) <=> indol-3-ylacetaldehyde (s_0851)  (cytoplasm)

75. inosine transport
   inosine (s_0857) => inosine (s_0856)  (cytoplasm)

76. isoamyl alcohol transport
   isoamylol (s_0929) <=> isoamylol (s_0930)  (cytoplasm)

77. isobutyl alcohol transport
   isobutanol (s_0932) <=> isobutanol (s_0933)  (cytoplasm)

78. L-arabinitol transport
   L-arabinitol (s_0962) <=> L-arabinitol (s_0961)  (cytoplasm)

79. L-homoserine transport
   L-homoserine (s_1015) <=> L-homoserine (s_1014)  (cytoplasm)

80. L-malate transport
   (S)-malate (s_0067) <=> (S)-malate (s_0066)  (cytoplasm)

81. alpha-ketoglutarate/malate transporter
   (S)-malate (s_0067) + 2-oxoglutarate (s_0180) <=> (S)-malate (s_0066) + 2-oxoglutarate (s_0181)  (cytoplasm)

82. 2-oxoglutarate transport
   2-oxoglutarate (s_0181) <=> 2-oxoglutarate (s_0180)  (cytoplasm)

83. L-sorbose transport
   L-sorbose (s_1044) <=> L-sorbose (s_1043)  (cytoplasm)
   Genes: HXT15 or HXT7 or HXT6 or HXT3 or HXT13 or HXT10 or HXT4 or HXT5 or HXT8 or HXT9 or HXT16 or HXT17 or HXT11

84. NMN transport
   NMN (s_1225) => NMN (s_1224)  (cytoplasm)

85. O2 transport
   oxygen (s_1277) <=> oxygen (s_1275)  (cytoplasm)

86. oxaloacetate transport
   oxaloacetate (s_1271) <=> oxaloacetate (s_1272)  (cytoplasm)

87. PAP uniport
   adenosine 3',5'-bismonophosphate (s_0391) <=> adenosine 3',5'-bismonophosphate (s_0390)  (cytoplasm)

88. phenylacetaldehyde transport
   phenylacetaldehyde (s_1318) <=> phenylacetaldehyde (s_1319)  (cytoplasm)

89. succinate transport
   succinate (s_1459) <=> succinate (s_1458)  (cytoplasm)

90. thymidine transport
   thymidine (s_1494) <=> thymidine (s_1493)  (cytoplasm)

91. tryptophol transport
   tryptophol (s_1529) <=> tryptophol (s_1530)  (cytoplasm)

92. xanthine transport
   9H-xanthine (s_0358) <=> 9H-xanthine (s_0357)  (cytoplasm)

93. xanthosine transport
   xanthosine (s_1564) => xanthosine (s_1563)  (cytoplasm)

94. xylitol transport
   xylitol (s_1567) <=> xylitol (s_1566)  (cytoplasm)
   Genes: HXT15 or FPS1

95. 14-demethyllanosterol transport
   14-demethyllanosterol (s_2766) <=> 14-demethyllanosterol (s_0122)  (cytoplasm)

96. ergosta-5,7,22,24(28)-tetraen-3beta-ol transport
   ergosta-5,7,22,24(28)-tetraen-3beta-ol (s_2768) <=> ergosta-5,7,22,24(28)-tetraen-3beta-ol (s_0662)  (cytoplasm)

97. octanoate (n-C8:0) transport
   octanoate (s_1250) <=> octanoate (s_1248)  (cytoplasm)

98. decanoate (n-C10:0) transport
   decanoate (s_0597) <=> decanoate (s_0595)  (cytoplasm)

99. Sodium transport ATPase 5 (EC 3.6.3.7)
   ATP + H2O + sodium => ADP + H+ + phosphate + sodium  (cytoplasm)
   Genes: ENA5 or ENA2 or ENA1
   Note: added after new annotation (PR #142)

100. Protein PNS1 (pH nine-sensitive protein 1)
   choline (s_0512) <=> choline (s_0513)  (cytoplasm)
   Genes: PNS1
   Note: added after new annotation (PR #142)

101. glycerol 2-phosphate(2-) transport
   glycerol 2-phosphate(2-) (s_4063) <=> glycerol 2-phosphate(2-) (s_4062)  (cytoplasm)

102. L-Threonine phosphate transport in via proton symport
   H+ (s_0796) + O-phospho-L-threonine (s_4065) <=> H+ (s_0794) + O-phospho-L-threonine (s_4064)  (cytoplasm)

103. Guanosine transport via proton symport
   H+ (s_0796) + guanosine 2'-monophosphate (s_4067) <=> H+ (s_0794) + guanosine 2'-monophosphate (s_4066)  (cytoplasm)
   Note: added after the Biolog update (PR #149); guanosine 2'-monophosphate_P Source

104. Guanosine transport via proton symport(for 3'-GMP)
   H+ (s_0796) + 3'-GMP (s_4069) <=> H+ (s_0794) + 3'-GMP (s_4068)  (cytoplasm)
   Note: added after the Biolog update (PR #149); 3'-GMP_P Source

105. 2-Phosphoglycolate transport in/out via proton symport
   H+ (s_0796) + 2-phosphoglycolate (s_4070) <=> H+ (s_0794) + 2-phosphoglycolate (s_4071)  (cytoplasm)

106. cysteamine S-phosphate transport via proton symport
   cysteamine S-phosphate (s_4075) <=> cysteamine S-phosphate (s_4072)  (cytoplasm)
   Note: added after the Biolog update (PR #149); cysteamine S-phosphate_P Source

107. 2-aminobutyrate transport
   H+ (s_0796) + 2-aminobutanoate (s_4080) <=> H+ (s_0794) + 2-aminobutanoate (s_4079)  (cytoplasm)
   Note: added after the Biolog update (PR #149); 2-aminobutanoate_N Source

108. Uridine 2'-phosphate transport in via proton symport
   H+ (s_0796) + uridine 2'-phosphate (s_4082) <=> H+ (s_0794) + uridine 2'-phosphate (s_4081)  (cytoplasm)

109. 3'-UMP transport in via proton symport
   H+ (s_0796) + 3'-UMP (s_4084) <=> H+ (s_0794) + 3'-UMP (s_4083)  (cytoplasm)

110. Gly-Met transport via proton symport
   H+ (s_0796) + Gly-Met (s_4085) <=> H+ (s_0794) + Gly-Met (s_4086)  (cytoplasm)
   Genes: DAL5 or PTR2

111. N-phosphocreatine transport
   H+ (s_0796) + N-phosphocreatine (s_4090) <=> H+ (s_0794) + N-phosphocreatine (s_4088)  (cytoplasm)
   Note: added after the Biolog update (PR #149); N-phosphocreatine_P Source

112. creatinine transport
   H+ (s_0796) + creatinine (s_4091) <=> H+ (s_0794) + creatinine (s_4089)  (cytoplasm)
   Note: added after the Biolog update (PR #149); N-phosphocreatine_P Source

113. L-arginine phosphate transport in/out via proton symport
   H+ (s_0796) + N(omega)-phospho-L-arginine (s_4093) <=> H+ (s_0794) + N(omega)-phospho-L-arginine (s_4092)  (cytoplasm)

114. Tripolyphosphate transport in via proton symport
   H+ (s_0796) + triphosphate (s_4099) <=> H+ (s_0794) + triphosphate (s_4098)  (cytoplasm)

115. Cytidine- 2'- Monophosphate transport in via proton symport
   H+ (s_0796) + cytidine 2'-phosphate (s_4101) <=> H+ (s_0794) + cytidine 2'-phosphate (s_4100)  (cytoplasm)

116. 2',3'-Cyclic UMP transport in via proton symport
   H+ (s_0796) + 2',3'-cyclic UMP (s_4103) <=> H+ (s_0794) + 2',3'-cyclic UMP (s_4102)  (cytoplasm)

117. 3-Sulfino-L-alanine transport via proton antiport
   H+ (s_0796) + 3-sulfino-L-alanine (s_4105) <=> H+ (s_0794) + 3-sulfino-L-alanine (s_4104)  (cytoplasm)

118. 3AMP transport via diffusion (extracellular to periplasm)
   3'-AMP (s_4107) <=> 3'-AMP (s_4106)  (cytoplasm)

119. Palatinose transport in via proton symport
   H+ (s_0796) + 6-O-alpha-D-glucopyranosyl-D-fructofuranose (s_4109) <=> H+ (s_0794) + 6-O-alpha-D-glucopyranosyl-D-fructofuranose (s_4108)  (cytoplasm)

120. Acetylcysteine transport via proton symport
   H+ (s_0796) + N-acetyl-L-cysteine (s_4111) <=> H+ (s_0794) + N-acetyl-L-cysteine (s_4110)  (cytoplasm)

121. etrathionate transport via diffusion
   tetrathionate (s_4114) <=> tetrathionate (s_4112)  (cytoplasm)

122. 5-Dehydro-D-gluconate transport via proton symport
   H+ (s_0796) + 5-dehydro-D-gluconate (s_4118) <=> H+ (s_0794) + 5-dehydro-D-gluconate (s_4117)  (cytoplasm)

123. ala-L-asp-L transport via proton symport
   H+ (s_0796) + Ala-Asp (s_4119) <=> H+ (s_0794) + Ala-Asp (s_4120)  (cytoplasm)
   Genes: DAL5 or PTR2

124. 2',3'-Cyclic CMP transport in via proton symport
   H+ (s_0796) + 2',3'-cyclic CMP (s_4127) <=> H+ (s_0794) + 2',3'-cyclic CMP (s_4126)  (cytoplasm)

125. Methanol diffusion
   methanol (s_4123) => methanol (s_4124)  (cytoplasm)

126. alpha-Methyl-D-glucoside transport via proton symport
   H+ (s_0796) + methyl alpha-D-glucopyranoside (s_4125) <=> H+ (s_0794) + methyl alpha-D-glucopyranoside (s_4122)  (cytoplasm)

127. D-tagatose uptake via diffusion
   D-tagatose (s_4130) <=> D-tagatose (s_4128)  (cytoplasm)
   Genes: HXT15 or HXT7 or HXT6 or HXT3 or HXT13 or HXT10 or HXT4 or HXT1 or HXT5 or HXT8 or HXT9 or HXT16 or HXT2 or HXT17 or HXT11
   Note: added after the Biolog update (PR #149); D-tagatose_C Source

128. Ala-Gln transport via proton symport
   H+ (s_0796) + Ala-Gln (s_4034) <=> H+ (s_0794) + Ala-Gln (s_4035)  (cytoplasm)
   Genes: DAL5 or PTR2

129. Ala-Thr transport via proton symport (extracellular to cytosol)
   H+ (s_0796) + Ala-Thr (s_4040) <=> H+ (s_0794) + Ala-Thr (s_4041)  (cytoplasm)
   Genes: DAL5 or PTR2
   Note: added after the Biolog update (PR #149); Ala-Thr_N Source

130. Gly-Asn transport via proton symport (extracellular to cytosol)
   H+ (s_0796) + Gly-Asn (s_4053) <=> H+ (s_0794) + Gly-Asn (s_4054)  (cytoplasm)
   Genes: DAL5 or PTR2
   Note: added after the Biolog update (PR #149); Gly-Asn_N Source

131. glycerol 1-phosphate transport
   glycerol 1-phosphate (s_4049) <=> glycerol 1-phosphate (s_4048)  (cytoplasm)
   Note: added after the Biolog update (PR #149); glycerol 1-phosphate_P Source

132. D-O-Phosphoserine transport in/out via proton symport
   H+ (s_0796) + O-phosphonatooxy-D-serine(2-) (s_4078) <=> H+ (s_0794) + O-phosphonatooxy-D-serine(2-) (s_4077)  (cytoplasm)

133. L-alanyl-L-glutamate transport in via proton symport
   H+ (s_0796) + Ala-Glu (s_4037) <=> H+ (s_0794) + Ala-Glu (s_4038)  (cytoplasm)
   Genes: DAL5 or PTR2

134. L-Cysteate transport via proton symport
   H+ (s_0796) + L-cysteate (s_4139) <=> H+ (s_0794) + L-cysteate (s_4138)  (cytoplasm)

135. 2-Hydroxyethanesulfonate transport via proton symport
   H+ (s_0796) + 2-hydroxyethane-1-sulfonate (s_4116) <=> H+ (s_0794) + 2-hydroxyethane-1-sulfonate (s_4115)  (cytoplasm)

136. 3-Oxalomalate transport via proton symport
   H+ (s_0796) + 3-oxalomalate(3-) (s_4137) <=> H+ (s_0794) + 3-oxalomalate(3-) (s_4136)  (cytoplasm)

137. Gly-Gln transport via proton symport
   H+ (s_0796) + Gly-Gln (s_4056) <=> H+ (s_0794) + Gly-Gln (s_4057)  (cytoplasm)
   Genes: DAL5 or PTR2

138. N-Acetylmethionine transport via proton symport
   H+ (s_0796) + N(alpha)-acetyl-L-methionine (s_4135) <=> H+ (s_0794) + N(alpha)-acetyl-L-methionine (s_4134)  (cytoplasm)

139. Phosphotyrosine transport via proton symport
   H+ (s_0796) + O(4)-phospho-L-tyrosine (s_4097) <=> H+ (s_0794) + O(4)-phospho-L-tyrosine (s_4096)  (cytoplasm)

140. Ala-His transport via proton symport
   H+ (s_0796) + Ala-His (s_4050) <=> H+ (s_0794) + Ala-His (s_4051)  (cytoplasm)
   Genes: DAL5 or PTR2

141. thymidine 3-monophosphate transport
   thymidine 3'-monophosphate (s_4045) <=> thymidine 3'-monophosphate (s_4044)  (cytoplasm)
   Note: added after the Biolog update (PR #149); thymidine 3'-monophosphate_P Source

142. thymidine 5-monophosphate transport
   thymidine 5'-monophosphate (s_4047) <=> thymidine 5'-monophosphate (s_4046)  (cytoplasm)
   Note: added after the Biolog update (PR #149); thymidine 5'-monophosphate_P Source

143. Gly-Glu transport via proton symport (extracellular to cytosol)
   H+ (s_0796) + Gly-Glu (s_4059) <=> H+ (s_0794) + Gly-Glu (s_4060)  (cytoplasm)
   Genes: DAL5 or PTR2
   Note: added after the Biolog update (PR #149); Gly-Glu_N Source

144. 23cGMP transport via diffusion (extracellular to periplasm)
   2',3'-cyclic GMP (s_4095) <=> 2',3'-cyclic GMP (s_4094)  (cytoplasm)

145. D-Glycerate 2-phosphate transport in/out via proton symport
   H+ (s_0796) + 2-phospho-D-glyceric acid (s_4141) <=> 2-phospho-D-glyceric acid (s_0188) + H+ (s_0794)  (cytoplasm)

146. 3-Phospho-D-glycerate transport in/out via proton symport
   H+ (s_0796) + 3-phosphonato-D-glycerate(3-) (s_4142) <=> 3-phosphonato-D-glycerate(3-) (s_0260) + H+ (s_0794)  (cytoplasm)

147. D-glucose 1-phosphate transport via diffusion
   D-glucose 1-phosphate (s_4145) <=> D-glucose 1-phosphate (s_0567)  (cytoplasm)

148. carbamoyl phosphate nuclear transport via diffusion
   carbamoyl phosphate (s_4146) <=> carbamoyl phosphate (s_0455)  (cytoplasm)

149. Met-Ala transport via proton symport (extracellular to cytosol)
   H+ (s_0796) + Met-Ala (s_4143) <=> H+ (s_0794) + Met-Ala (s_4144)  (cytoplasm)
   Genes: DAL5 or PTR2
   Note: added after the Biolog update (PR #149); Met-Ala_N Source

150. O-Phospho-L-serine transport in via proton symport
   H+ (s_0796) + 3-phospho-serine (s_4147) <=> 3-phospho-serine (s_0259) + H+ (s_0794)  (cytoplasm)

151. GMP transport via proton symport
   H+ (s_0796) + GMP (s_4148) <=> GMP (s_0782) + H+ (s_0794)  (cytoplasm)

152. myo-inositol phosphate transport via diffusion (extracellular to periplasm)
   myo-inositol hexakisphosphate (s_4149) <=> myo-inositol hexakisphosphate (s_1158)  (cytoplasm)

153. D-glucose 6-phosphate transport
   D-glucose 6-phosphate (s_4150) <=> D-glucose 6-phosphate (s_0568)  (cytoplasm)

154. UMP transport
   UMP (s_4151) <=> UMP (s_1545)  (cytoplasm)

155. Phosphoenolpyruvate transport in via proton symport
   H+ (s_0796) + phosphoenolpyruvate (s_4152) <=> H+ (s_0794) + phosphoenolpyruvate (s_1360)  (cytoplasm)

156. Mannose 6-phosphate transport via diffusion (extracellular to periplasm)
   D-mannose 6-phosphate (s_4153) <=> D-mannose 6-phosphate (s_0574)  (cytoplasm)

157. O-Phosphoryl-Ethanolamine transport in via proton symport
   H+ (s_0796) + O-phosphoethanolamine (s_4154) <=> H+ (s_0794) + O-phosphoethanolamine (s_1239)  (cytoplasm)
   Genes: DNF2

158. 6-Phospho-D-gluconate transport in/out via proton symport
   H+ (s_0796) + 6-phospho-D-gluconate (s_4155) <=> 6-phospho-D-gluconate (s_0340) + H+ (s_0794)  (cytoplasm)

159. MAN1P transport in/out via proton symport
   H+ (s_0796) + D-mannose 1-phosphate (s_4156) <=> D-mannose 1-phosphate (s_0573) + H+ (s_0794)  (cytoplasm)

160. Pyrophosphate transport in via proton symport
   2 H+ (s_0796) + diphosphate (s_4157) <=> diphosphate (s_0633) + 2 H+ (s_0794)  (cytoplasm)

161. Choline phosphate intracellular transport
   choline phosphate (s_4158) <=> choline phosphate (s_0514)  (cytoplasm)
   Note: added after the Biolog update (PR #149); choline phosphate_P Source

162. thiosulfate transport
   thiosulfate (s_4159) <=> thiosulfate (s_4113)  (cytoplasm)

163. AMP transport in/out via proton symport
   H+ (s_0796) + AMP (s_4160) <=> AMP (s_0423) + H+ (s_0794)  (cytoplasm)

164. 23cAMP transport via diffusion (extracellular to periplasm)
   2',3'-cyclic AMP (s_4161) <=> 2',3'-cyclic AMP (s_0131)  (cytoplasm)

165. Adenosine- 2'-Monophosphate transport in via proton symport
   H+ (s_0796) + adenosine 2'-phosphate (s_4162) <=> adenosine 2'-phosphate (s_0389) + H+ (s_0794)  (cytoplasm)

166. CMP transport in/out via proton symport
   H+ (s_0796) + CMP (s_4163) <=> CMP (s_0526) + H+ (s_0794)  (cytoplasm)

167. D-glucosamine transport via diffusion (extracellular to periplasm)
   D-Glucosamine (s_4164) <=> D-Glucosamine (s_3953)  (cytoplasm)

168. Dihydroxyacetone transport via facilitated diffusion
   glycerone (s_4167) <=> glycerone (s_0771)  (cytoplasm)

169. Ala-Leu transport via proton symport (extracellular to cytosol)
   H+ (s_0796) + Ala-Leu (s_4168) <=> H+ (s_0794) + Ala-Leu (s_4169)  (cytoplasm)
   Genes: DAL5 or PTR2
   Note: added after the Biolog update (PR #149); Ala-Leu_N Source

170. L-alanylglycine transport via proton antiport
   H+ (s_0796) + Ala-Gly (s_4170) <=> H+ (s_0794) + Ala-Gly (s_4171)  (cytoplasm)
   Genes: DAL5 or PTR2

171. N-acetyl-L-glutamate transport
   N-acetyl-L-glutamate (s_4172) <=> N-acetyl-L-glutamate (s_4173)  (cytoplasm)
   Note: added after the Biolog update (PR #149); N-acetyl-L-glutamate_N Source

172. Lipoamide transport via proton symport
   H+ (s_0796) + lipoamide (s_4174) <=> H+ (s_0794) + lipoamide (s_4175)  (cytoplasm)

173. L-methionine S-oxide transport via diffusion (extracellular)
   L-Methionine S-oxide (s_4176) <=> L-Methionine S-oxide (s_3837)  (cytoplasm)

174. Cysteamine transport via proton antiport
   H+ (s_0796) + cysteamine (s_4074) <=> H+ (s_0794) + cysteamine (s_4073)  (cytoplasm)

175. Ca(2+) transport
   H+ (s_0796) + Ca(2+) (s_4199) <=> H+ (s_0794) + Ca(2+) (s_3880)  (cytoplasm)
   Genes: SMF1
   Note: added for BiomassUpdate (PR #174)

176. chloride transport
   chloride (s_4200) <=> chloride (s_3778)  (cytoplasm)
   Genes: BOR1
   Note: added for BiomassUpdate (PR #174)

177. Cu2(+) transport
   H+ (s_0796) + Cu2(+) (s_4201) <=> H+ (s_0794) + Cu2(+) (s_4019)  (cytoplasm)
   Genes: SMF1
   Note: added for BiomassUpdate (PR #174)

178. Mn(2+) transport
   H+ (s_0796) + Mn(2+) (s_4202) <=> H+ (s_0794) + Mn(2+) (s_3801)  (cytoplasm)
   Genes: ALR1
   Note: added for BiomassUpdate (PR #174)

179. Zn(2+) transport
   H+ (s_0796) + Zn(2+) (s_4203) <=> H+ (s_0794) + Zn(2+) (s_3822)  (cytoplasm)
   Genes: ZRT1 or ZRT2
   Note: added for BiomassUpdate (PR #174)

180. Mg(2+) transport
   H+ (s_0796) + Mg(2+) (s_4204) <=> H+ (s_0794) + Mg(2+) (s_4013)  (cytoplasm)
   Genes: HIP1 or ALR1
   Note: added for BiomassUpdate (PR #174)

181. ethyl hexanoate transport
   ethyl hexanoate (s_4221) <=> ethyl hexanoate (s_4226)  (cytoplasm)
   Note: added for FA ester pathways (PR #190)

182. ethyl octanoate transport
   ethyl octanoate (s_4222) <=> ethyl octanoate (s_4227)  (cytoplasm)
   Note: added for FA ester pathways (PR #190)

183. ethyl butanoate transport
   ethyl butanoate (s_4223) <=> ethyl butanoate (s_4228)  (cytoplasm)
   Note: added for FA ester pathways (PR #190)

184. hexyl acetate transport
   hexyl acetate (s_4224) => hexyl acetate (s_4229)  (cytoplasm)
   Note: added for FA ester pathways (PR #190)

185. ethyl decanoate transport
   ethyl decanoate (s_4225) => ethyl decanoate (s_4230)  (cytoplasm)
   Note: added for FA ester pathways (PR #190)

186. propanal transport, cytosol
   propanal (s_4232) <=> propanal (s_4236)  (cytoplasm)
   Note: added for FA ester pathways (PR #190)

187. 1-propyl alcohol transport, cytosol
   propanol (s_4233) <=> propanol (s_4237)  (cytoplasm)
   Note: added for FA ester pathways (PR #190)

188. methional transport, cytosol
   methional (s_4238) <=> methional (s_4242)  (cytoplasm)
   Note: added for FA ester pathways (PR #190)

189. methionol transport, cytosol
   methionol (s_4239) <=> methionol (s_4243)  (cytoplasm)
   Note: added for FA ester pathways (PR #190)

190. (4-hydroxyphenyl)acetaldehyde transport, cytosol
   (4-hydroxyphenyl)acetaldehyde (s_4244) <=> (4-hydroxyphenyl)acetaldehyde (s_4248)  (cytoplasm)
   Note: added for FA ester pathways (PR #190)

191. tyrosol transport, cytosol
   tyrosol (s_4245) <=> tyrosol (s_4249)  (cytoplasm)
   Note: added for FA ester pathways (PR #190)

192. tyrosyl acetate transport
   tyrosyl acetate (s_4254) => tyrosyl acetate (s_4255)  (cytoplasm)
   Note: added for FA ester pathways (PR #190)

193. methionyl acetate transport
   methionyl acetate (s_4256) => methionyl acetate (s_4257)  (cytoplasm)
   Note: added for FA ester pathways (PR #190)

194. propyl acetate transport
   propyl acetate (s_4258) => propyl acetate (s_4259)  (cytoplasm)
   Note: added for FA ester pathways (PR #190)

195. ethyl-(2S)-lactate transport
   ethyl (2S)-lactate (s_4271) <=> ethyl (2S)-lactate (s_4270)  (cytoplasm)
   Note: Volatile esters and polyphosphate curation (PR #337)

196. ethyl-(2R)-lactate transport
   ethyl (2R)-lactate (s_4273) <=> ethyl (2R)-lactate (s_4272)  (cytoplasm)
   Note: Volatile esters and polyphosphate curation (PR #337)

197. diethyl-succinate transport
   diethyl succinate (s_4274) <=> diethyl succinate (s_4275)  (cytoplasm)
   Note: Volatile esters and polyphosphate curation (PR #337)

198. monoethyl-succinate transport
   monoethyl succinate (s_4276) <=> monoethyl succinate (s_4277)  (cytoplasm)
   Note: Volatile esters and polyphosphate curation (PR #337)

199. ethyl-benzoate transport
   ethyl benzoate (s_4278) <=> ethyl benzoate (s_4279)  (cytoplasm)
   Note: Volatile esters and polyphosphate curation (PR #337)

200. ethyl-pyruvate transport
   ethyl pyruvate (s_4280) <=> ethyl pyruvate (s_4281)  (cytoplasm)
   Note: Volatile esters and polyphosphate curation (PR #337)

201. benzyl-acetate transport
   benzyl acetate (s_4288) <=> benzyl acetate (s_4289)  (cytoplasm)
   Note: Volatile esters and polyphosphate curation (PR #337)

202. ethyl-isobutyrate transport
   ethyl isobutyrate (s_4286) <=> ethyl isobutyrate (s_4287)  (cytoplasm)
   Note: Volatile esters and polyphosphate curation (PR #337)

203. ethyl-2-methylbutyrate transport
   ethyl 2-methylbutyrate (s_4283) <=> ethyl 2-methylbutyrate (s_4284)  (cytoplasm)
   Note: Volatile esters and polyphosphate curation (PR #337)

204. glycerol transport
   glycerol (s_0766) + H+ (s_0796) => glycerol (s_0765) + H+ (s_0794)  (cytoplasm)
   Genes: STL1 or GUP1 or GUP2

205. glycerol transport via channel
   glycerol (s_0765) => glycerol (s_0766)  (cytoplasm)
   Genes: AQY3 or FPS1

Genes: PMP1, PMP2, PMA1, PMA2, YND1, UGA4, PUT4, BIO5, ATO3, MEP1, MEP2, MEP3, VHT1, HXT15, HXT7, HXT6, HXT3, HXT13, HXT10, HXT4, HXT1, HXT5, HXT8, HXT9, HXT16, HXT2, HXT17, HXT11, MPH2, STL1, MPH3, GAL2, CIN10, GUP1, GUP2, AQY3, FPS1, AGP1, GAP1, TAT2, DIP5, ITR1, ITR2, FET4, FET3, CAN1, ALP1, GNP1, AGP3, BAP2, TAT1, BAP3, HIP1, MUP1, MUP3, TMS1, MAL31, MAL11, FEN2, PHO89, PHO87, PHO90, PHO84, PHO91, NHX1, TRK1, TPO1, TPO4, NHA1, AGP2, DUR3, SAM3, TPO2, TPO3, SUL1, SUL2, AQY2, AQY1, ENA5, ENA2, ENA1, PNS1, DAL5, PTR2, DNF2, SMF1, BOR1, ALR1, ZRT1, ZRT2

Subsystem: Transport [c, e]